Cardiolipin Biosynthesis CL(16:0/16:1(11Z)/18:0/18:1(11Z)) (SMP0011633, PW012491)

Organism: Saccharomyces cerevisiae
Category: Metabolic

Summary:
The biosynthesis of cardiolipin (CL) begins in the endoplasmic reticulum. Glycerone phosphate interacts with an NADPH resulting in the release of NADP and glycerol 3-phosphate. Glycerol 3-phosphate reacts with glycerol-3-phosphate O-acyltransferase resulting in the release of 1-acyl-sn-glycerol 3-phosphate (lysophosphatidic acid or LysoPA). The resulting compound reacts with an acyl-CoA via lysophosphatidate acyltransferase, resulting in the release of a phosphatidic acid (PA or 1,2-diacyl-sn-glycerol 3-phosphate). Phosphatidic acid is transported to the mitochondrial outer membrane. Once in, it gets transported into the mitochondrial inner membrane. The phosphatidic acid reacts with cytidine triphosphate through a phosphatidate cytidyltransferase resulting in the release of a CDP-diacylglycerol (CDP-DG). The resulting compound reacts with a glycerol 3-phosphate through a CDP-diacylglycerol-glycerol-3-phosphate 3-phosphatidyltransferase resulting in the release of cytidine monophosphate and phosphatidylglycerophosphate (PGP). PGP reacts with phosphatidylglycerophosphatase GEP4 resulting in the release of phosphatidylglycerol (PG). PG reacts with a CDP-DG through a cardiolipin synthase resulting in the release of CL and cytidine monophosphate. Cardiolipin remodelling begins with the removal of an acyl chain to form 1-monolysocardiolipin (1-MLCL) via the lipase Cld1p. This is followed by the enzyme Taz1p transferring an acyl chain from a phospholipid (e.g. phosphatidylcholine) to reform cardiolipin.

Reactions:
1. Hydrogen Ion + Glycerone phosphate + NADPH => NADP + Glycerol 3-phosphate
2. (2E)-Hexadecenoyl-CoA + Glycerol 3-phosphate => Coenzyme A + 1-palmitoylglycerol 3-phosphate; catalysed by Glycerol-3-phosphate O-acyltransferase (GPT2, SCT1)
3. Palmityl-CoA + 1-palmitoylglycerol 3-phosphate => Coenzyme A + PA(16:0/16:1(11Z)); catalysed by oleoyl-CoA: lysophosphatidate acyltransferase (LOA1, ALE1, TGL4, SLC1, TGL5)
4. Transport: PA(16:0/16:1(11Z)) [Mitochondrial Outer Membrane] => PA(16:0/16:1(11Z)) [Inner Membrane]; transporter: Ups1/Mdm35p heterodimer (UPS1, MDM35)
5. Transport: PA(16:0/16:1(11Z)) [Endoplasmic Reticulum] => PA(16:0/16:1(11Z)) [Mitochondrial Outer Membrane]; transporter: ERMES COMPLEX (MMM1, MDM12, MDM10, MDM34)
6. Cytidine triphosphate + PA(16:0/16:1(11Z)) + Hydrogen Ion => CDP-DG(16:0/16:1(11Z)) + Pyrophosphate; catalysed by Phosphatidate cytidylyltransferase (CDS1, TAM41); EC 2.7.7.41
7. CDP-DG(16:0/16:1(11Z)) + Glycerol 3-phosphate => Cytidine monophosphate + Hydrogen Ion + PGP(16:0/16:1(11Z)); catalysed by CDP-diacylglycerol--glycerol-3-phosphate 3-phosphatidyltransferase (PGS1); EC 2.7.8.5
8. Water + PGP(16:0/16:1(11Z)) => PG(16:0/16:1(11Z)) + Phosphate; catalysed by Phosphatidylglycerophosphatase GEP4, mitochondrial (GEP4); EC 3.1.3.27
9. PG(16:0/16:1(11Z)) + CDP-DG(18:0/18:1(11Z)) => Cytidine monophosphate + CL(16:0/16:1(11Z)/18:0/18:1(11Z)) + Hydrogen Ion; catalysed by Cardiolipin synthase (CMP-forming) (CRD1); EC 2.7.8.41
10. CL(16:0/16:1(11Z)/18:0/18:1(11Z)) => CL(16:0/16:1(11Z)/18:0/18:1(11Z)) (the change is not specified)
11. CL(16:0/16:1(11Z)/18:0/18:1(11Z)) => 1-MLCL(0:0/16:0/16:0/16:0); catalysed by lipase Cldp1 (CENPK1137D_3078)
12. 1-MLCL(0:0/16:0/16:0/16:0) => 2-MLCL(16:0/16:0/16:0/0:0)
13. 2-MLCL(16:0/16:0/16:0/0:0) => 2-MLCL(16:0/16:0/16:0/0:0) (the change is not specified)
14. 2-MLCL(16:0/16:0/16:0/0:0) => CL(16:0/16:1(11Z)/18:0/18:1(11Z)); catalysed by transacylase Taz1p (CENPK1137D_1833)

Proteins:
Glycerol-3-phosphate O-acyltransferase 2 (GPT2, P36148); Glycerol-3-phosphate O-acyltransferase 1 (SCT1, P32784); acyl-CoA:lyso-phospholipid acyltransferase (ALE1, Q08548); Probable 1-acyl-sn-glycerol-3-phosphate acyltransferase (SLC1, P33333); Lipase 4 (TGL4, P36165); Lysophosphatidic acid:oleoyl-CoA acyltransferase 1 (LOA1, Q06508); Lipase 5 (TGL5, Q12043); CDP-diacylglycerol--glycerol-3-phosphate 3-phosphatidyltransferase (PGS1, P25578); Phosphatidate cytidylyltransferase, mitochondrial (TAM41, P53230); Phosphatidylglycerophosphatase GEP4, mitochondrial (GEP4, P38812); Protein UPS1, mitochondrial (UPS1, Q05776); Mitochondrial distribution and morphology protein 34 (MDM34, P53083); Phosphatidate cytidylyltransferase (CDS1, P38221); Mitochondrial distribution and morphology protein 35 (MDM35, O60200); Maintenance of mitochondrial morphology protein 1 (MMM1, P41800); Mitochondrial distribution and morphology protein 10 (MDM10, P18409); Mitochondrial distribution and morphology protein 12 (MDM12, Q92328); Cardiolipin synthase (CMP-forming) (CRD1, Q07560); lipase Cldp1 (CENPK1137D_3078, N1P9W4); transacylase Taz1p (CENPK1137D_1833, N1NWI7)

Metabolites:
(2E)-Hexadecenoyl-CoA; 1-MLCL(0:0/16:0/16:0/16:0); 1-palmitoylglycerol 3-phosphate; 2-MLCL(16:0/16:0/16:0/0:0); CDP-DG(16:0/16:1(11Z)); CDP-DG(18:0/18:1(11Z)); CL(16:0/16:1(11Z)/18:0/18:1(11Z)); Coenzyme A; Cytidine monophosphate; Cytidine triphosphate; Glycerol 3-phosphate; Glycerone phosphate; Hydrogen Ion; NADP; NADPH; PA(16:0/16:1(11Z)); PG(16:0/16:1(11Z)); PGP(16:0/16:1(11Z)); Palmityl-CoA; Phosphate; Pyrophosphate; Water

References:
PMID 24184646